Thiamine metabolism in Escherichia coli KTE142
Subsystem of AGORA2 Escherichia coli KTE142, a genome-scale metabolic model of Escherichia coli KTE142, version 2.01. It holds 15 reactions and 22 genes.

1. 4-amino-5-hydroxymethyl-2-methylpyrimidine synthetase
   5-amino-1-(5-phospho-D-ribosyl)imidazole + H2O => 4-Amino-5-hydroxymethyl-2-methylpyrimidine + glycolaldehyde + 0.5 O2 + phosphate  (cytosol)
   Genes: A1YU_RS04935
   MetaNetX MNXR80464

2. hydroxymethylpyrimidine kinase (ATP), EC 2.7.1.49
   4-Amino-5-hydroxymethyl-2-methylpyrimidine + ATP => 4-Amino-2-methyl-5-phosphomethylpyrimidine + ADP + H+  (cytosol)
   Genes: A1YU_RS14465
   MetaNetX MNXR2985

3. phosphomethylpyrimidine kinase, EC 2.7.4.7
   4-Amino-2-methyl-5-phosphomethylpyrimidine + ATP => 2-Methyl-4-amino-5-hydroxymethylpyrimidine diphosphate + ADP  (cytosol)
   Genes: 1182722.3.1447_18.peg
   MetaNetX MNXR69768

4. thiamine-phosphate diphosphorylase, EC 2.5.1.3
   2-Methyl-4-amino-5-hydroxymethylpyrimidine diphosphate + 4-Methyl-5-(2-phosphoethyl)-thiazole + H+ => Diphosphate + Thiamin monophosphate  (cytosol)
   Genes: A1YU_RS04940
   MetaNetX MNXR55960

5. Thiamin Phosphatase, EC 3.1.3.1, 3.1.3.100, 3.1.3.2
   H2O + Thiamin monophosphate => phosphate + Thiamin  (cytosol)
   KEGG R02135; MetaNetX MNXR104823

6. thiamine kinase, EC 2.7.1.89
   ATP + Thiamin => ADP + H+ + Thiamin monophosphate  (cytosol)
   Genes: A1YU_RS19645 or WP_001116551.1

7. thiamine-phosphate kinase, EC 2.7.4.16
   ATP + Thiamin monophosphate => ADP + Thiamine diphosphate  (cytosol)
   Genes: WP_000742089.1 or A1YU_RS00880

8. Thiamine-phosphate diphosphorylase
   2-Methyl-4-amino-5-hydroxymethylpyrimidine diphosphate + 4-Methyl-5-[2-(phosphonooxy)ethyl]-1,3-thiazole-2-carboxylate + 2 H+ <=> CO2 + Diphosphate + Thiamin monophosphate  (cytosol)
   Genes: 1182722.3.3468_5.peg

9. thiaminase, EC 3.5.99.2
   H2O + Thiamin => 4-Amino-5-hydroxymethyl-2-methylpyrimidine + 4-Methyl-5-(2-hydroxyethyl)-thiazole + H+  (cytosol)
   Genes: A1YU_RS21840 or WP_001237072.1 or WP_001570480.1
   MetaNetX MNXR5106

10. hydroxyethylthiazole kinase, EC 2.7.1.50
   4-Methyl-5-(2-hydroxyethyl)-thiazole + ATP => 4-Methyl-5-(2-phosphoethyl)-thiazole + ADP + H+  (cytosol)
   Genes: WP_001195605.1 or A1YU_RS14460
   MetaNetX MNXR2946

11. 4-amino-2-methyl-5-phosphomethylpyrimidine synthetase
   5-amino-1-(5-phospho-D-ribosyl)imidazole + H2O + NAD+ => 4-Amino-2-methyl-5-phosphomethylpyrimidine + 2 Formate + 3 H+ + NADH  (cytosol)
   MetaNetX MNXR68362

12. 4-amino-2-methyl-5-phosphomethylpyrimidine synthetase
   5-amino-1-(5-phospho-D-ribosyl)imidazole + S-Adenosyl-L-methionine => 4-Amino-2-methyl-5-phosphomethylpyrimidine + carbon monoxide + 5-Deoxyadenosine + Formate + 2 H+ + L-methionine  (cytosol)
   Genes: 1182722.3.3469_16.peg

13. tRNA uracil 4-sulfurtransferase
   Adenylyl-[ThiS protein] + S-sulfanylcysteine-[IscS protein] + NADPH <=> AMP + HS-[IscS protein] + NADP+ + Thiocarboxy-[ThiS protein]  (cytosol)
   Genes: 1182722.3.4367_21.peg

14. Thiazole synthase
   1-deoxy-D-xylulose 5-phosphate + Iminoglycine + Thiocarboxy-[ThiS protein] <=> 2-[(2R,5Z)-2-Carboxy-4-methylthiazol-5(2H)-ylidene]ethyl phosphate + 2 H2O + H+ + [ThiS protein]  (cytosol)
   Genes: 1182722.3.3465.peg

15. thiazole phosphate synthesis
   ATP + L-cysteine + 1-deoxy-D-xylulose 5-phosphate + L-tyrosine => 4-Hydroxy-benzyl alcohol + 4-Methyl-5-(2-phosphoethyl)-thiazole + L-alanine + AMP + CO2 + H2O + H+ + Diphosphate  (cytosol)
   Genes: A1YU_RS04955 and (A1YU_RS04950 or WP_001166230.1) and WP_000144562.1 and unknown gene and A1YU_RS04945 and unknown gene
   MetaNetX MNXR69971

Genes: A1YU_RS04935, 1182722.3.3469_16.peg, 1182722.3.3465.peg, WP_001195605.1, A1YU_RS14460, A1YU_RS14465, 1182722.3.1447_18.peg, 1182722.3.4367_21.peg, A1YU_RS04955, A1YU_RS04950, WP_001166230.1, WP_000144562.1, A1YU_RS04945, A1YU_RS19645, WP_001116551.1, A1YU_RS21840, WP_001237072.1, WP_001570480.1, WP_000742089.1, A1YU_RS00880, A1YU_RS04940, 1182722.3.3468_5.peg